Biosynthesis of secondary metabolites - Lactococcus petauri (part 2 of 2)
KEGG pathway lpet01110
Organism: Lactococcus petauri (Prokaryotes > Bacteria > Bacilli > Lactococcus)
Derived from the reference map by orthology, which does not show that the pathway is active here.
Only part of this genome's gene assignments is listed here.

[Further reactions]
- 2-Phospho-D-glycerate <=> Phosphoenolpyruvate. 2-Phospho-D-glycerate <=> Phosphoenolpyruvate + H2O (R00658, EC 4.2.1.11). Catalysed by enolase 1/2/3: eno (lgb_01499).
- 2-Phospho-D-glycerate <=> 3-Phospho-D-glycerate (R01518, EC 5.4.2.11). Catalysed by 2,3-bisphosphoglycerate-dependent phosphoglycerate mutase: gpmA_1 (lgb_00214).
- Ammonia <=> Carbamoyl phosphate. ATP + Ammonia + HCO3- <=> ADP + Carbamoyl phosphate + H2O (R00150, EC 2.7.2.2). Catalysed by carbamate kinase: arcC1 (lgb_00105).
- Ammonia <=> L-Glutamine. L-Glutamine + H2O <=> L-Glutamate + Ammonia (R00256, EC 3.5.1.2, 6.3.5.5). Catalysed by carbamoyl-phosphate synthase large subunit: carB; carbamoyl-phosphate synthase small subunit: carA; phosphoribosylformylglycinamidine synthase subunit PurQ / glutaminase: purQ (lgb_01216).
- L-Proline <=> (S)-1-Pyrroline-5-carboxylate. L-Proline + NAD+ <=> (S)-1-Pyrroline-5-carboxylate + NADH + H+ (R01248, EC 1.5.1.2). Catalysed by pyrroline-5-carboxylate reductase: proC (lgb_01697).
- L-Proline <=> (S)-1-Pyrroline-5-carboxylate. L-Proline + NADP+ <=> (S)-1-Pyrroline-5-carboxylate + NADPH + H+ (R01251, EC 1.5.1.2). Catalysed by pyrroline-5-carboxylate reductase: proC.
- ATP + Glycerol <=> ADP + sn-Glycerol 3-phosphate (R00847, EC 2.7.1.30). Catalysed by glycerol kinase: glpK_1 (lgb_00851), glpK_2 (lgb_01260).
- Phosphatidate <=> CDP-diacylglycerol. CTP + Phosphatidate <=> Diphosphate + CDP-diacylglycerol (R01799, EC 2.7.7.41). Catalysed by phosphatidate cytidylyltransferase: lgb_01888.
- Phosphatidate <=> 1-Acyl-sn-glycerol 3-phosphate. Phosphatidate + CoA <=> 1-Acyl-sn-glycerol 3-phosphate + Acyl-CoA (R02241, EC 2.3.1.51). Catalysed by 1-acyl-sn-glycerol-3-phosphate acyltransferase: plsC (lgb_00073).
- 1,2-Diacyl-sn-glycerol <=> Phosphatidate. ATP + 1,2-Diacyl-sn-glycerol <=> ADP + Phosphatidate (R02240, EC 2.7.1.107). Catalysed by diacylglycerol kinase (ATP): dagK_1 (lgb_00306).
- ADP <=> ATP. ATP + NDP <=> ADP + Nucleoside triphosphate (R00331, EC 2.7.4.6). Catalysed by nucleoside-diphosphate kinase: ndk (lgb_00985).
- L-Glutamate 5-semialdehyde <=> L-Glutamyl 5-phosphate. L-Glutamate 5-semialdehyde + Orthophosphate + NADP+ <=> L-Glutamyl 5-phosphate + NADPH + H+ (R03313, EC 1.2.1.41). Catalysed by glutamate-5-semialdehyde dehydrogenase: proA (lgb_01024).
- sn-Glycerol 3-phosphate <=> Glycerone phosphate. sn-Glycerol 3-phosphate + NAD+ <=> Glycerone phosphate + NADH + H+ (R00842, EC 1.1.1.94). Catalysed by glycerol-3-phosphate dehydrogenase (NAD(P)+): gpsA (lgb_00636).
- sn-Glycerol 3-phosphate <=> Glycerone phosphate. sn-Glycerol 3-phosphate + NADP+ <=> Glycerone phosphate + NADPH + H+ (R00844, EC 1.1.1.94). Catalysed by glycerol-3-phosphate dehydrogenase (NAD(P)+): gpsA.
- sn-Glycerol 3-phosphate <=> Glycerone phosphate. sn-Glycerol 3-phosphate + Oxygen <=> Glycerone phosphate + Hydrogen peroxide (R00846, EC 1.1.3.21). Catalysed by alpha-glycerophosphate oxidase: glpO (lgb_00852).
- sn-Glycerol 3-phosphate <=> 1-Acyl-sn-glycerol 3-phosphate. Acyl phosphate + sn-Glycerol 3-phosphate <=> 1-Acyl-sn-glycerol 3-phosphate + Orthophosphate (R12241, EC 2.3.1.275). Catalysed by acyl phosphate:glycerol-3-phosphate acyltransferase: plsY (lgb_00669).
- D-Ribulose 5-phosphate <=> D-Xylulose 5-phosphate (R01529, EC 5.1.3.1). Catalysed by ribulose-phosphate 3-epimerase: rpe (lgb_01734).
- 2-Polyprenyl-6-methoxy-1,4-benzoquinone <=> 2-Polyprenyl-3-methyl-6-methoxy-1,4-benzoquinone. 2-Polyprenyl-6-methoxy-1,4-benzoquinone + S-Adenosyl-L-methionine <=> 2-Polyprenyl-3-methyl-6-methoxy-1,4-benzoquinone + S-Adenosyl-L-homocysteine (R08774). Catalysed by demethylmenaquinone methyltransferase / 2-methoxy-6-polyprenyl-1,4-benzoquinol methylase: menG.
- D-Fructose 6-phosphate <=> D-Fructose 1,6-bisphosphate. ATP + D-Fructose 6-phosphate <=> ADP + D-Fructose 1,6-bisphosphate (R00756, EC 2.7.1.11). Catalysed by 6-phosphofructokinase 1: pfkA (lgb_00653).
- D-Fructose 1,6-bisphosphate <=> Glycerone phosphate + D-Glyceraldehyde 3-phosphate (R01068, EC 4.1.2.13). Catalysed by fructose-bisphosphate aldolase, class II: fba_2 (lgb_01722).
- D-Glyceraldehyde 3-phosphate <=> Glycerone phosphate (R01015, EC 5.3.1.1). Catalysed by triosephosphate isomerase (TIM): tpiA (lgb_00685).
- D-Glyceraldehyde 3-phosphate <=> 3-Phospho-D-glyceroyl phosphate. D-Glyceraldehyde 3-phosphate + Orthophosphate + NAD+ <=> 3-Phospho-D-glyceroyl phosphate + NADH + H+ (R01061, EC 1.2.1.12). Catalysed by glyceraldehyde 3-phosphate dehydrogenase (phosphorylating): gap (lgb_01985).
- D-Glyceraldehyde 3-phosphate + D-Fructose 6-phosphate <=> D-Erythrose 4-phosphate + D-Xylulose 5-phosphate. D-Fructose 6-phosphate + D-Glyceraldehyde 3-phosphate <=> D-Erythrose 4-phosphate + D-Xylulose 5-phosphate (R01067, EC 2.2.1.1). Catalysed by transketolase: tkt (lgb_01368).
- D-Glyceraldehyde 3-phosphate + Sedoheptulose 7-phosphate <=> D-Xylulose 5-phosphate + D-Ribose 5-phosphate. Sedoheptulose 7-phosphate + D-Glyceraldehyde 3-phosphate <=> D-Ribose 5-phosphate + D-Xylulose 5-phosphate (R01641, EC 2.2.1.1). Catalysed by transketolase: tkt.
- D-Ribose 5-phosphate <=> 5-Phospho-alpha-D-ribose 1-diphosphate. ATP + D-Ribose 5-phosphate <=> AMP + 5-Phospho-alpha-D-ribose 1-diphosphate (R01049, EC 2.7.6.1). Catalysed by ribose-phosphate pyrophosphokinase: prs (lgb_01314), prs2 (lgb_01675).
- D-Ribose 5-phosphate <=> D-Ribulose 5-phosphate (R01056, EC 5.3.1.6). Catalysed by ribose 5-phosphate isomerase A: rpiA (lgb_01976).
- D-Fructose 6-phosphate <=> D-Fructose 1,6-bisphosphate. D-Fructose 1,6-bisphosphate + H2O <=> D-Fructose 6-phosphate + Orthophosphate (R00762, EC 3.1.3.11). Catalysed by fructose-1,6-bisphosphatase III: fbp (lgb_01458).
- 2-Oxoadipate <=> Glutaryl-CoA. 2-Oxoadipate + CoA + NAD+ <=> Glutaryl-CoA + CO2 + NADH + H+ (R01933, EC 1.2.1.-). Catalysed by dihydrolipoyl dehydrogenase: pdhD.
- L-Arginine <=> L-Citrulline. L-Arginine + H2O <=> L-Citrulline + Ammonia (R00552, EC 3.5.3.6). Catalysed by arginine deiminase: arcA (lgb_00102).
- D-Glucose 1-phosphate <=> alpha-D-Glucose 6-phosphate (R00959, EC 5.4.2.2). Catalysed by phosphoglucomutase: pgcA (lgb_01633).
- alpha-D-Glucose 6-phosphate <=> beta-D-Glucose 6-phosphate (R02739, EC 5.3.1.9). Catalysed by glucose-6-phosphate isomerase: pgi (lgb_01923).
- beta-D-Glucose 6-phosphate <=> D-Glucono-1,5-lactone 6-phosphate. beta-D-Glucose 6-phosphate + NADP+ <=> D-Glucono-1,5-lactone 6-phosphate + NADPH + H+ (R02736, EC 1.1.1.363, 1.1.1.49). Catalysed by glucose-6-phosphate 1-dehydrogenase: zwf (lgb_01968).
- D-Glucono-1,5-lactone 6-phosphate <=> 6-Phospho-D-gluconate. D-Glucono-1,5-lactone 6-phosphate + H2O <=> 6-Phospho-D-gluconate (R02035, EC 3.1.1.31). Catalysed by 6-phosphogluconolactonase: pgl (lgb_01918).
- 6-Phospho-D-gluconate <=> D-Ribulose 5-phosphate. 6-Phospho-D-gluconate + NADP+ <=> D-Ribulose 5-phosphate + CO2 + NADPH + H+ (R01528, EC 1.1.1.44). Catalysed by 6-phosphogluconate dehydrogenase: lgb_00547, lgb_01286, gnd (lgb_01518).
- 6-Phospho-D-gluconate <=> D-Ribulose 5-phosphate. 6-Phospho-D-gluconate + NAD+ <=> D-Ribulose 5-phosphate + CO2 + NADH + H+ (R10221, EC 1.1.1.343). Catalysed by 6-phosphogluconate dehydrogenase: lgb_00547, lgb_01286, gnd.
- beta-D-Glucose 6-phosphate <=> D-Glucono-1,5-lactone 6-phosphate. beta-D-Glucose 6-phosphate + NAD+ <=> D-Glucono-1,5-lactone 6-phosphate + NADH + H+ (R10907, EC 1.1.1.363). Catalysed by glucose-6-phosphate 1-dehydrogenase: zwf.
- alpha-D-Glucose 6-phosphate <=> beta-D-Fructose 6-phosphate (R02740, EC 5.3.1.9). Catalysed by glucose-6-phosphate isomerase: pgi.
- alpha-D-Glucose 6-phosphate <=> D-Fructose 6-phosphate (R13199, EC 5.3.1.9). Catalysed by glucose-6-phosphate isomerase: pgi.
- D-Glucose 1-phosphate <=> D-Glucose 6-phosphate (R08639, EC 5.4.2.2). Catalysed by phosphoglucomutase: pgcA.
- D-Glucose 6-phosphate <=> D-Glucose. ATP + D-Glucose <=> ADP + D-Glucose 6-phosphate (R00299, EC 2.7.1.2). Catalysed by glucokinase: glcK (lgb_01799).
- D-Gluconic acid <=> 6-Phospho-D-gluconate. ATP + D-Gluconic acid <=> ADP + 6-Phospho-D-gluconate (R01737, EC 2.7.1.12). Catalysed by gluconokinase: xylB_1 (lgb_00550), xylB_2 (lgb_01285).
- D-Glucose 6-phosphate <=> D-Fructose 6-phosphate (R00771, EC 5.3.1.9). Catalysed by glucose-6-phosphate isomerase: pgi.
- 1D-myo-Inositol 3-phosphate <=> myo-Inositol. 1D-myo-Inositol 3-phosphate + H2O <=> myo-Inositol + Orthophosphate (R01187, EC 3.1.3.25). Catalysed by myo-inositol-1(or 4)-monophosphatase: suhB (lgb_00343).
- Starch <=> D-Glucose 1-phosphate. Starch + Orthophosphate <=> Amylose + D-Glucose 1-phosphate (R02111, EC 2.4.1.1). Catalysed by glycogen phosphorylase: glgP (lgb_01435).
- Starch <=> Maltose + Dextrin. Starch <=> Dextrin + Maltose (R02112, EC 3.2.1.133). Catalysed by cyclomaltodextrinase / maltogenic alpha-amylase / neopullulanase: bbmA (lgb_00506).
- Maltodextrin <=> Maltose. Maltodextrin + H2O <=> Maltose (R11262, EC 3.2.1.133). Catalysed by cyclomaltodextrinase / maltogenic alpha-amylase / neopullulanase: bbmA.
- L-Threonine <=> 2-Oxobutanoate. L-Threonine <=> 2-Oxobutanoate + Ammonia (R00996, EC 4.3.1.19). Catalysed by threonine dehydratase: tdcB.
- Penicillin <=> 6-Aminopenicillanate. Penicillin + H2O <=> Carboxylate + 6-Aminopenicillanate (R02170, EC 3.5.1.11). Catalysed by penicillin V amidase: yxeI (lgb_00043).
- Fe-coproporphyrin III <=> Coproporphyrin III. Fe-coproporphyrin III + 2 H+ <=> Coproporphyrin III + Fe2+ (R11329, EC 4.99.1.9). Catalysed by protoporphyrin/coproporphyrin ferrochelatase: hemH.
- Aminofructose 6-phosphate <=> Iminoerythrose 4-phosphate. Aminofructose 6-phosphate + D-Ribose 5-phosphate <=> Iminoerythrose 4-phosphate + Sedoheptulose 7-phosphate (R06590, EC 2.2.1.1). Catalysed by transketolase: tkt.
- AMP <=> ADP. ATP + AMP <=> 2 ADP (R00127, EC 2.7.4.3). Catalysed by adenylate kinase: adk (lgb_00184).
- IMP <=> 1-(5'-Phosphoribosyl)-5-formamido-4-imidazolecarboxamide. IMP + H2O <=> 1-(5'-Phosphoribosyl)-5-formamido-4-imidazolecarboxamide (R01127, EC 3.5.4.10). Catalysed by phosphoribosylaminoimidazolecarboxamide formyltransferase / IMP cyclohydrolase: purH (lgb_01211).
- IMP <=> Xanthosine 5'-phosphate. IMP + NAD+ + H2O <=> Xanthosine 5'-phosphate + NADH + H+ (R01130, EC 1.1.1.205). Catalysed by IMP dehydrogenase: guaB (lgb_00141).
- Xanthosine 5'-phosphate <=> Xanthine. Xanthosine 5'-phosphate + Diphosphate <=> Xanthine + 5-Phospho-alpha-D-ribose 1-diphosphate (R02142, EC 2.4.2.22, 2.4.2.8). Catalysed by hypoxanthine phosphoribosyltransferase: hpt (lgb_00015); xanthine phosphoribosyltransferase: xpt (lgb_01132).
- Xanthosine <=> Xanthine. Xanthosine + Orthophosphate <=> Xanthine + alpha-D-Ribose 1-phosphate (R02297, EC 2.4.2.1). Catalysed by purine-nucleoside phosphorylase: punA (lgb_00764); purine-nucleoside phosphorylase: deoD (lgb_00765).
- L-Asparagine <=> L-Aspartate. ATP + L-Aspartate + Ammonia <=> AMP + Diphosphate + L-Asparagine (R00483, EC 6.3.1.1). Catalysed by aspartate--ammonia ligase: asnA (lgb_01041).
- L-Asparagine <=> L-Aspartate. L-Asparagine + H2O <=> L-Aspartate + Ammonia (R00485, EC 3.5.1.1). Catalysed by L-asparaginase: ansA (lgb_01385).
- (S)-Lactate <=> Pyruvate. (S)-Lactate + NAD+ <=> Pyruvate + NADH + H+ (R00703, EC 1.1.1.27). Catalysed by L-lactate dehydrogenase: ldh (lgb_00173), lgb_00424, ldh1 (lgb_00655).
- Ethanol <=> Acetaldehyde. Ethanol + NAD+ <=> Acetaldehyde + NADH + H+ (R00754, EC 1.1.1.1). Catalysed by acetaldehyde dehydrogenase / alcohol dehydrogenase: adhE (lgb_01919).
- 5-Phosphoribosylamine <=> 5-Phospho-alpha-D-ribose 1-diphosphate. 5-Phosphoribosylamine + Diphosphate + L-Glutamate <=> L-Glutamine + 5-Phospho-alpha-D-ribose 1-diphosphate + H2O (R01072, EC 2.4.2.14). Catalysed by amidophosphoribosyltransferase: purF (lgb_01214).
- L-Leucine <=> 4-Methyl-2-oxopentanoate. L-Leucine + 2-Oxoglutarate <=> 4-Methyl-2-oxopentanoate + L-Glutamate (R01090, EC 2.6.1.42). Catalysed by branched-chain amino acid aminotransferase: ilvE.
- alpha-D-Glucose <=> beta-D-Glucose (R01602, EC 5.1.3.3). Catalysed by aldose 1-epimerase: galM (lgb_01765).
- beta-D-Glucose <=> beta-D-Glucose 6-phosphate. ATP + beta-D-Glucose <=> ADP + beta-D-Glucose 6-phosphate (R01600, EC 2.7.1.2). Catalysed by glucokinase: glcK.
- Apo-[acyl-carrier protein] <=> Acyl-carrier protein. CoA + Apo-[acyl-carrier protein] <=> Adenosine 3',5'-bisphosphate + Acyl-carrier protein (R01625, EC 2.7.8.7). Catalysed by holo-[acyl-carrier protein] synthase: acpS (lgb_00568).
- alpha-D-Glucose <=> alpha-D-Glucose 6-phosphate. ATP + alpha-D-Glucose <=> ADP + alpha-D-Glucose 6-phosphate (R01786, EC 2.7.1.2). Catalysed by glucokinase: glcK.
- N6-Acetyl-LL-2,6-diaminoheptanedioate <=> LL-2,6-Diaminoheptanedioate. N6-Acetyl-LL-2,6-diaminoheptanedioate + H2O <=> Acetate + LL-2,6-Diaminoheptanedioate (R02733, EC 3.5.1.47). Catalysed by N-acetyldiaminopimelate deacetylase: lgb_01589.
- 5-Phosphoribosylamine <=> 5'-Phosphoribosylglycinamide. ATP + 5-Phosphoribosylamine + Glycine <=> ADP + Orthophosphate + 5'-Phosphoribosylglycinamide (R04144, EC 6.3.4.13). Catalysed by phosphoribosylamine---glycine ligase: purD (lgb_01205).
- 5'-Phosphoribosylglycinamide <=> 5'-Phosphoribosyl-N-formylglycinamide. 10-Formyltetrahydrofolate + 5'-Phosphoribosylglycinamide <=> Tetrahydrofolate + 5'-Phosphoribosyl-N-formylglycinamide (R04325, EC 2.1.2.2). Catalysed by phosphoribosylglycinamide formyltransferase 1: purN (lgb_01212).
- 5'-Phosphoribosyl-N-formylglycinamide <=> 2-(Formamido)-N1-(5'-phosphoribosyl)acetamidine. ATP + 5'-Phosphoribosyl-N-formylglycinamide + L-Glutamine + H2O <=> ADP + Orthophosphate + 2-(Formamido)-N1-(5'-phosphoribosyl)acetamidine + L-Glutamate (R04463, EC 6.3.5.3). Catalysed by phosphoribosylformylglycinamidine synthase subunit PurS: purS (lgb_01217); phosphoribosylformylglycinamidine synthase subunit PurQ / glutaminase: purQ; phosphoribosylformylglycinamidine synthase subunit PurL: purL (lgb_01215).
- 2-(Formamido)-N1-(5'-phosphoribosyl)acetamidine <=> Aminoimidazole ribotide. ATP + 2-(Formamido)-N1-(5'-phosphoribosyl)acetamidine <=> ADP + Orthophosphate + Aminoimidazole ribotide (R04208, EC 6.3.3.1). Catalysed by phosphoribosylformylglycinamidine cyclo-ligase: purM (lgb_01213).
- Aminoimidazole ribotide <=> 5-Carboxyamino-1-(5-phospho-D-ribosyl)imidazole. ATP + Aminoimidazole ribotide + HCO3- <=> ADP + Orthophosphate + 5-Carboxyamino-1-(5-phospho-D-ribosyl)imidazole (R07404, EC 6.3.4.18). Catalysed by 5-(carboxyamino)imidazole ribonucleotide synthase: purK (lgb_01203).
- 5-Carboxyamino-1-(5-phospho-D-ribosyl)imidazole <=> 1-(5-Phospho-D-ribosyl)-5-amino-4-imidazolecarboxylate (R07405, EC 5.4.99.18). Catalysed by 5-(carboxyamino)imidazole ribonucleotide mutase: purE (lgb_01204).
- 1-(5-Phospho-D-ribosyl)-5-amino-4-imidazolecarboxylate <=> 1-(5'-Phosphoribosyl)-5-amino-4-(N-succinocarboxamide)-imidazole. ATP + 1-(5-Phospho-D-ribosyl)-5-amino-4-imidazolecarboxylate + L-Aspartate <=> ADP + Orthophosphate + 1-(5'-Phosphoribosyl)-5-amino-4-(N-succinocarboxamide)-imidazole (R04591, EC 6.3.2.6). Catalysed by phosphoribosylaminoimidazole-succinocarboxamide synthase: purC (lgb_01218).
- 1-(5'-Phosphoribosyl)-5-amino-4-(N-succinocarboxamide)-imidazole <=> 1-(5'-Phosphoribosyl)-5-amino-4-imidazolecarboxamide. 1-(5'-Phosphoribosyl)-5-amino-4-(N-succinocarboxamide)-imidazole <=> Fumarate + 1-(5'-Phosphoribosyl)-5-amino-4-imidazolecarboxamide (R04559, EC 4.3.2.2). Catalysed by adenylosuccinate lyase: purB (lgb_00557).
- 1-(5'-Phosphoribosyl)-5-amino-4-imidazolecarboxamide <=> 1-(5'-Phosphoribosyl)-5-formamido-4-imidazolecarboxamide. 10-Formyltetrahydrofolate + 1-(5'-Phosphoribosyl)-5-amino-4-imidazolecarboxamide <=> Tetrahydrofolate + 1-(5'-Phosphoribosyl)-5-formamido-4-imidazolecarboxamide (R04560, EC 2.1.2.3). Catalysed by phosphoribosylaminoimidazolecarboxamide formyltransferase / IMP cyclohydrolase: purH.
- N6-Acetyl-LL-2,6-diaminoheptanedioate <=> N-Acetyl-L-2-amino-6-oxopimelate. N6-Acetyl-LL-2,6-diaminoheptanedioate + 2-Oxoglutarate <=> N-Acetyl-L-2-amino-6-oxopimelate + L-Glutamate (R04467, EC 2.6.1.-). Catalysed by aminotransferase: dapX (lgb_01596).
- 2-Octaprenyl-6-methoxy-1,4-benzoquinone <=> 2-Octaprenyl-3-methyl-6-methoxy-1,4-benzoquinone. 2-Octaprenyl-6-methoxy-1,4-benzoquinone + S-Adenosyl-L-methionine <=> 2-Octaprenyl-3-methyl-6-methoxy-1,4-benzoquinone + S-Adenosyl-L-homocysteine (R04990). Catalysed by demethylmenaquinone methyltransferase / 2-methoxy-6-polyprenyl-1,4-benzoquinol methylase: menG.
- Links Sinigrin and Sinigrin-6-phosphate. Sinigrin + Protein N(pi)-phospho-L-histidine <=> Sinigrin-6-phosphate + Protein histidine (R13791, EC 2.7.1.-). Catalysed by beta-glucoside PTS system EIICBA component: bglF_2 (lgb_00958), bglF_3 (lgb_01208), bglF_4 (lgb_01719).
- UDP-glucose <=> D-Glucose 1-phosphate. UTP + D-Glucose 1-phosphate <=> Diphosphate + UDP-glucose (R00289, EC 2.7.7.9). Catalysed by UTP--glucose-1-phosphate uridylyltransferase: gtaB (lgb_00635).
- D-Fructose <=> D-Fructose 6-phosphate. ATP + D-Fructose <=> ADP + D-Fructose 6-phosphate (R00760, EC 2.7.1.4). Catalysed by fructokinase: gmuE (lgb_00378).
- Sucrose <=> D-Fructose. Sucrose + H2O <=> D-Fructose + D-Glucose (R00801, EC 3.2.1.20, 3.2.1.26). Catalysed by alpha-glucosidase: malL (lgb_00507), apu (lgb_01434); beta-fructofuranosidase: scrB (lgb_00376).
- Enzyme N6-(dihydrolipoyl)lysine + NAD+ <=> Enzyme N6-(lipoyl)lysine + NADH + H+ (R07618, EC 1.8.1.4). Catalysed by dihydrolipoyl dehydrogenase: pdhD.
- Sinigrin-6-phosphate + H2O <=> Allyl isothiocyanate + Sulfate + D-Glucose 6-phosphate (R13792, EC 3.2.1.86). Catalysed by 6-phospho-beta-glucosidase: bglA (lgb_00296), bglC (lgb_00297), bglH_1 (lgb_00481), bglH_2 (lgb_00549), gmuD_1 (lgb_00858), bglH_3 (lgb_00959), gmuD_2 (lgb_00998), bglH_4 (lgb_01717), bglH_5 (lgb_01718).

[Other genes on the map]
- ppdK (lgb_01156): Pyruvate, phosphate dikinase [K01006; EC 2.7.9.1]
- plsX (lgb_00036): Phosphate acyltransferase [K03621; EC 2.3.1.274]

[Modules complete in this genome]
- Cysteine biosynthesis, serine => cysteine (M00021)
- C10-C20 isoprenoid biosynthesis, bacteria (M00364)
- Menaquinone biosynthesis, chorismate (+ polyprenyl-PP) => menaquinol (M00116)
- dTDP-L-Rha biosynthesis, Glc-1P => dTDP-L-Rha (M00793)

[Related pathways]
- Glycolysis / Gluconeogenesis; Citrate cycle (TCA cycle); Pentose phosphate pathway; Ubiquinone and other terpenoid-quinone biosynthesis; Arginine biosynthesis; Purine metabolism; Alanine, aspartate and glutamate metabolism; Glycine, serine and threonine metabolism; Monobactam biosynthesis; Cysteine and methionine metabolism; Valine, leucine and isoleucine degradation; Valine, leucine and isoleucine biosynthesis; Lysine biosynthesis; Carbapenem biosynthesis; Tryptophan metabolism; Phenylalanine, tyrosine and tryptophan biosynthesis; Cyanoamino acid metabolism; Starch and sucrose metabolism; Streptomycin biosynthesis; Polyketide sugar unit biosynthesis; Acarbose and validamycin biosynthesis; Glycerophospholipid metabolism; Glyoxylate and dicarboxylate metabolism; Butanoate metabolism; Riboflavin metabolism; Pantothenate and CoA biosynthesis; Porphyrin metabolism; Terpenoid backbone biosynthesis
